# Glycerolipid metabolism - Cupriavidus sp. EM10
KEGG pathway cupe00561
Organism: Cupriavidus sp. EM10 (Prokaryotes > Bacteria > Betaproteobacteria > Cupriavidus)
Derived from the reference map by orthology, which does not show that the pathway is active here.
Only part of this genome's gene assignments is listed here.
Class: Metabolism > Lipid metabolism

Acylglycerol degradation (module M00098, partly present)
Step 1: Triacylglycerol => 1,2-Diacyl-sn-glycerol. Triacylglycerol + H2O <=> 1,2-Diacyl-sn-glycerol + Fatty acid (R02250, EC 3.1.1.3). Catalysed by triacylglycerol lipase: KLP38_04495.
Step 2: 1,2-Diacyl-sn-glycerol => 1-Acylglycerol. 1,2-Diacyl-sn-glycerol + H2O <=> 1-Acylglycerol + Fatty acid (R02687, EC 3.1.1.3). Catalysed by triacylglycerol lipase: KLP38_04495.
Step 3: 1-Acylglycerol => Glycerol. Reaction R01351.

Further reactions
Glycerol => sn-Glycerol 3-phosphate. ATP + Glycerol <=> ADP + sn-Glycerol 3-phosphate (R00847, EC 2.7.1.30). Catalysed by glycerol kinase: glpK (KLP38_10875).
Acyl phosphate + sn-Glycerol 3-phosphate => 1-Acyl-sn-glycerol 3-phosphate. Acyl phosphate + sn-Glycerol 3-phosphate <=> 1-Acyl-sn-glycerol 3-phosphate + Orthophosphate (R12241, EC 2.3.1.275). Catalysed by acyl phosphate:glycerol-3-phosphate acyltransferase: plsY (KLP38_02630).
D-Glyceraldehyde <=> D-Glycerate. D-Glyceraldehyde + NAD+ + H2O <=> D-Glycerate + NADH + H+ (R01752, EC 1.2.1.3). Catalysed by aldehyde dehydrogenase (NAD+): KLP38_08310.
D-Glycerate => 2-Phospho-D-glycerate. D-Glycerate + ATP <=> 2-Phospho-D-glycerate + ADP (R08572, EC 2.7.1.165). Catalysed by glycerate 2-kinase: KLP38_02085, KLP38_16285.
Acyl-[acyl-carrier protein] => Acyl phosphate. Acyl-[acyl-carrier protein] + Orthophosphate <=> Acyl phosphate + Acyl-carrier protein (R12240, EC 2.3.1.274). Catalysed by phosphate acyltransferase: plsX (KLP38_11300).
